One subsystem of Generated from BioCyc Pathway/Genome Database (bernardnguyen/RetSynth), a genome-scale metabolic model of an organism or community that the file does not name: 5 reactions and 3 genes.

reaction | equation | compartment | EC | gene rule | PMID
dTDP-L-rhodosamine:aklavinone L-rhodosaminyltransferase | aklavinone + dTDP-beta-L-rhodosamine → aclacinomycin T + dTDP + H+ | CCO-CYTOSOL | 2.4.1.326 | G-17702 | -
dTDP-L-2-deoxyfucose:aclacinomycin-T L-2-deoxyfucosyltransferase | aclacinomycin T + dTDP-2-deoxy-beta-L-fucose → aclacinomycin S + dTDP + H+ | CCO-CYTOSOL | 2.4.1.327 | G-17703 | -
RXN-14851 | aclacinomycin S + dTDP-L-rhodinose → aclacinomycin N + dTDP + H+ | CCO-CYTOSOL | 2.4.1.327 | G-17703 | -
aclacinomycin N:oxygen oxidoreductase | aclacinomycin N + oxygen → aclacinomycin A + hydrogen peroxide | CCO-CYTOSOL | 1.1.3.45 | G-17714 | -
aclacinomycin A:oxygen oxidoreductase | aclacinomycin A + oxygen → aclacinomycin Y + hydrogen peroxide | CCO-CYTOSOL | 1.3.3.14 | G-17714 | -

Genes: G-17714, G-17702, G-17703

Subsystem: aclacinomycin biosynthesis